One subsystem of SRR9275422.asm1 (Gibbons-Lab/2021_microbiome_course_data), a genome-scale metabolic model of an organism or community that the file does not name: 5 reactions and 3 genes.
The model file names no subsystems; reactions are grouped by the subsystem or pathway that their identifiers have in BiGG, VMH, KEGG or MetaCyc, so a group may be only a fragment of its pathway.

1. A6PAG2
   ATP + Beta D-Galactose => ADP + D-Galactose 6-phosphate + H+  (cytosol)

2. ABFPT2
   ATP + Beta-D-fructose => ADP + D-Fructose 6-phosphate + H+  (cytosol)

3. D Fructose 1 phosphate D glyceraldehyde 3 phosphate lyase, EC 4.1.2.13
   D-Fructose 1-phosphate <=> Dihydroxyacetone phosphate + D-Glyceraldehyde  (cytosol)
   Genes: k141_10_74

4. Mannose 1 phosphate guanylyltransferase, EC 2.7.7.13
   GTP + H+ + D-Mannose 1-phosphate => GDP-D-mannose + Diphosphate  (cytosol)
   Genes: k141_8_181

5. D sorbitol dehydrogenase  D fructose producing, EC 1.1.1.14, 1.1.1.15
   NAD+ + D-Sorbitol => D-Fructose + H+ + NADH  (cytosol)
   Genes: k141_21_64

Subsystem: Fructose and mannose metabolism